AGORA 1.03 Megamonas hypermegale ART12/1: CoA synthesis
Organism: Megamonas hypermegale ART12/1
10 reactions and 12 genes.

1. acyl-carrier protein synthase, EC 2.7.8.7
   apoprotein + CoA => acyl carrier protein + H+ + adenosine 3,5-bismonophosphate(4-)  (cytosol)
   Genes: 657316.3.peg.2292

2. 3-methyl-2-oxobutanoate hydroxymethyltransferase, EC 2.1.2.11
   3-methyl-2-oxobutanoate + H2O + 5,10-Methylenetetrahydrofolate => 2-Dehydropantoate + 5,6,7,8-Tetrahydrofolate  (cytosol)
   Genes: 657316.3.peg.1857

3. 2 dehydropantoate 2 reductase
   2-Dehydropantoate + H+ + NADPH <=> NADP+ + (R)-Pantoate  (cytosol)
   Genes: 657316.3.peg.2035 or 657316.3.peg.2255

4. pantothenate synthase, EC 6.3.2.1
   beta-alanine + ATP + (R)-Pantoate => AMP + H+ + (R)-Pantothenate + Diphosphate  (cytosol)
   Genes: 657316.3.peg.570

5. Pantothenate Kinase, EC 2.7.1.33
   ATP + (R)-Pantothenate => D-4-Phosphopantothenate + ADP + H+  (cytosol)
   Genes: 657316.3.peg.2436 and 657316.3.peg.2437

6. Phosphopantothenate-Cysteine Ligase, EC 6.3.2, 6.3.2.5
   D-4-Phosphopantothenate + ATP + L-cysteine => N-((R)-4-Phosphopantothenoyl)-L-cysteine + AMP + H+ + Diphosphate  (cytosol)
   Genes: 657316.3.peg.805 and 657316.3.peg.806

7. Phosphopantothenoylcysteine Decarboxylase, EC 4.1.1.36
   N-((R)-4-Phosphopantothenoyl)-L-cysteine + H+ => CO2 + Pantetheine 4-phosphate  (cytosol)
   Genes: (657316.3.peg.805 and 657316.3.peg.806) or (657316.3.peg.805 and 657316.3.peg.806)

8. Phosphopantetheine Adenylyltransferase (Ec 2.7.7.3)
   ATP + H+ + Pantetheine 4-phosphate => Dephospho-CoA + Diphosphate  (cytosol)
   Genes: 657316.3.peg.1434

9. Dephospho Coenzyme A Kinase, EC 2.7.1.24
   ATP + Dephospho-CoA => ADP + CoA + H+  (cytosol)
   Genes: 657316.3.peg.501 and 657316.3.peg.502

10. (R)-4-Phosphopantothenate:L-Cysteine Ligase Ec:6.3.2.5
   D-4-Phosphopantothenate + CTP + L-cysteine => N-((R)-4-Phosphopantothenoyl)-L-cysteine + CMP + H+ + Diphosphate  (cytosol)
   Genes: 657316.3.peg.805 and 657316.3.peg.806